Pathway: Carbon metabolism - Microbulbifer sp. A4B17
KEGG pathway mii01200
Organism: Microbulbifer sp. A4B17 (Prokaryotes > Bacteria > other Gammaproteobacteria > Microbulbifer)
The steps and any description are KEGG's general ones. This genome's genes are matched to them by orthology.
Class: Pathway map

Carbon metabolism is the most basic aspect of life. This map presents an overall view of central carbon metabolism, where the number of carbons is shown for each compound denoted by a circle, excluding a cofactor (CoA, CoM, THF, or THMPT) that is replaced by an asterisk. The map contains carbon utilization pathways of glycolysis (map00010), pentose phosphate pathway (map00030), and citrate cycle (map00020), and six known carbon fixation pathways (map00710 and map00720) as well as some pathways of methane metabolism (map00680). The six carbon fixation pathways are: (1) reductive pentose phosphate cycle (Calvin cycle) in plants and cyanobacteria that perform oxygenic photosynthesis, (2) reductive citrate cycle in photosynthetic green sulfur bacteria and some chemolithoautotrophs, (3) 3-hydroxypropionate bi-cycle in photosynthetic green nonsulfur bacteria, two variants of 4-hydroxybutyrate pathways in Crenarchaeota called (4) hydroxypropionate-hydroxybutyrate cycle and (5) dicarboxylate-hydroxybutyrate cycle, and (6) reductive acetyl-CoA pathway in methanogenic bacteria.

## Pentose phosphate pathway (Pentose phosphate cycle) (module M00004, complete in this genome)
Step 1: beta-D-Glucose 6-phosphate => D-Glucono-1,5-lactone 6-phosphate. beta-D-Glucose 6-phosphate + NADP+ <=> D-Glucono-1,5-lactone 6-phosphate + NADPH + H+ (R02736, EC 1.1.1.363, 1.1.1.49). Catalysed by glucose-6-phosphate 1-dehydrogenase: zwf (BTJ40_17405). Alternatively: beta-D-Glucose 6-phosphate + NAD+ <=> D-Glucono-1,5-lactone 6-phosphate + NADH + H+ (R10907, EC 1.1.1.363). Catalysed by glucose-6-phosphate 1-dehydrogenase: zwf.
Step 2: D-Glucono-1,5-lactone 6-phosphate => 6-Phospho-D-gluconate. D-Glucono-1,5-lactone 6-phosphate + H2O <=> 6-Phospho-D-gluconate (R02035, EC 3.1.1.31). Catalysed by 6-phosphogluconolactonase: pgl (BTJ40_17400).
Step 3: 6-Phospho-D-gluconate => D-Ribulose 5-phosphate. 6-Phospho-D-gluconate + NADP+ <=> D-Ribulose 5-phosphate + CO2 + NADPH + H+ (R01528, EC 1.1.1.44). Catalysed by 6-phosphogluconate dehydrogenase: BTJ40_15240. Alternatively: 6-Phospho-D-gluconate + NAD+ <=> D-Ribulose 5-phosphate + CO2 + NADH + H+ (R10221, EC 1.1.1.343). Catalysed by 6-phosphogluconate dehydrogenase: BTJ40_15240.
Step 4: D-Ribulose 5-phosphate <=> D-Xylulose 5-phosphate (R01529, EC 5.1.3.1). Catalysed by ribulose-phosphate 3-epimerase: BTJ40_02325.
Step 5: From the product of step 3: D-Ribulose 5-phosphate <=> D-Ribose 5-phosphate. D-Ribose 5-phosphate <=> D-Ribulose 5-phosphate (R01056, EC 5.3.1.6). Catalysed by ribose 5-phosphate isomerase A: BTJ40_20285.
Step 6: D-Ribose 5-phosphate + D-Xylulose 5-phosphate <=> Sedoheptulose 7-phosphate + D-Glyceraldehyde 3-phosphate. Sedoheptulose 7-phosphate + D-Glyceraldehyde 3-phosphate <=> D-Ribose 5-phosphate + D-Xylulose 5-phosphate (R01641, EC 2.2.1.1). Catalysed by transketolase: tkt (BTJ40_21355).
Step 7: Sedoheptulose 7-phosphate + D-Glyceraldehyde 3-phosphate <=> D-Erythrose 4-phosphate + D-Fructose 6-phosphate (R08575, EC 2.2.1.2). Catalysed by transaldolase: tal (BTJ40_04100).
Step 8: D-Erythrose 4-phosphate + D-Xylulose 5-phosphate <=> D-Fructose 6-phosphate + D-Glyceraldehyde 3-phosphate. D-Fructose 6-phosphate + D-Glyceraldehyde 3-phosphate <=> D-Erythrose 4-phosphate + D-Xylulose 5-phosphate (R01067, EC 2.2.1.1). Catalysed by transketolase: tkt.
Step 9: D-Fructose 6-phosphate <=> alpha-D-Glucose 6-phosphate. alpha-D-Glucose 6-phosphate <=> D-Fructose 6-phosphate (R13199, EC 5.3.1.9). Catalysed by glucose-6-phosphate isomerase: BTJ40_04500.
Step 10: alpha-D-Glucose 6-phosphate <=> beta-D-Glucose 6-phosphate (R02739, EC 5.3.1.9). Catalysed by glucose-6-phosphate isomerase: BTJ40_04500.

## Glycolysis (Embden-Meyerhof pathway), glucose => pyruvate (module M00001, complete in this genome)
Step 1: alpha-D-Glucose => alpha-D-Glucose 6-phosphate. ATP + alpha-D-Glucose <=> ADP + alpha-D-Glucose 6-phosphate (R01786, EC 2.7.1.2). Catalysed by glucokinase: glk (BTJ40_19765).
Step 2: alpha-D-Glucose 6-phosphate <=> D-Fructose 6-phosphate. Reaction R13199 (BTJ40_04500), as in step 9 of module M00004.
Step 3: D-Fructose 6-phosphate => D-Fructose 1,6-bisphosphate. ATP + D-Fructose 6-phosphate <=> ADP + D-Fructose 1,6-bisphosphate (R00756, EC 2.7.1.11). Catalysed by ATP-dependent phosphofructokinase / diphosphate-dependent phosphofructokinase: BTJ40_17745.
Step 4: D-Fructose 1,6-bisphosphate <=> Glycerone phosphate + D-Glyceraldehyde 3-phosphate (R01068, EC 4.1.2.13). Catalysed by fructose-bisphosphate aldolase, class I: BTJ40_16310; fructose-bisphosphate aldolase, class II: BTJ40_20545; fructose-bisphosphate aldolase, class I: BTJ40_01810.
Step 5: Glycerone phosphate <=> D-Glyceraldehyde 3-phosphate. D-Glyceraldehyde 3-phosphate <=> Glycerone phosphate (R01015, EC 5.3.1.1). Catalysed by triosephosphate isomerase (TIM): BTJ40_18185.
Step 6: D-Glyceraldehyde 3-phosphate <=> 3-Phospho-D-glyceroyl phosphate. D-Glyceraldehyde 3-phosphate + Orthophosphate + NAD+ <=> 3-Phospho-D-glyceroyl phosphate + NADH + H+ (R01061, EC 1.2.1.12). Catalysed by glyceraldehyde 3-phosphate dehydrogenase (phosphorylating): BTJ40_13900, gap (BTJ40_17390).
Step 7: 3-Phospho-D-glyceroyl phosphate <=> 3-Phospho-D-glycerate. ATP + 3-Phospho-D-glycerate <=> ADP + 3-Phospho-D-glyceroyl phosphate (R01512, EC 2.7.2.3). Catalysed by phosphoglycerate kinase: pgk (BTJ40_20550).
Step 8: 3-Phospho-D-glycerate <=> 2-Phospho-D-glycerate. 2-Phospho-D-glycerate <=> 3-Phospho-D-glycerate (R01518, EC 5.4.2.12). Catalysed by 2,3-bisphosphoglycerate-independent phosphoglycerate mutase: BTJ40_21145.
Step 9: 2-Phospho-D-glycerate <=> Phosphoenolpyruvate. 2-Phospho-D-glycerate <=> Phosphoenolpyruvate + H2O (R00658, EC 4.2.1.11). Catalysed by enolase 1/2/3: BTJ40_06420.
Step 10: Phosphoenolpyruvate => Pyruvate. ATP + Pyruvate <=> ADP + Phosphoenolpyruvate (R00200, EC 2.7.1.40). Catalysed by pyruvate kinase: pyk (BTJ40_17385), pyk (BTJ40_21100).

## Citrate cycle (TCA cycle, Krebs cycle) (module M00009, complete in this genome)
Step 1: Acetyl-CoA + Oxaloacetate <=> Citrate. Citrate + CoA <=> Acetyl-CoA + H2O + Oxaloacetate (R00351, EC 2.3.3.1, 2.3.3.5). Catalysed by citrate synthase: gltA (BTJ40_16745); 2-methylcitrate synthase: BTJ40_12490.
Step 2: Citrate => Isocitrate. Citrate <=> cis-Aconitate + H2O (R01325, EC 4.2.1.3). Catalysed by aconitate hydratase 2 / 2-methylisocitrate dehydratase: acnB (BTJ40_14400); aconitate hydratase A / 2-methylisocitrate dehydratase: BTJ40_05255. Then: Isocitrate <=> cis-Aconitate + H2O (R01900, EC 4.2.1.3). Catalysed by aconitate hydratase 2 / 2-methylisocitrate dehydratase: acnB; aconitate hydratase A / 2-methylisocitrate dehydratase: BTJ40_05255. Alternatively: Citrate <=> Isocitrate (R01324, EC 4.2.1.3). Catalysed by aconitate hydratase 2 / 2-methylisocitrate dehydratase: acnB; aconitate hydratase A / 2-methylisocitrate dehydratase: BTJ40_05255.
Step 3: Isocitrate => 2-Oxoglutarate. Isocitrate + NADP+ <=> Oxalosuccinate + NADPH + H+ (R01899, EC 1.1.1.42). Catalysed by isocitrate dehydrogenase: BTJ40_10090. Then: Oxalosuccinate <=> 2-Oxoglutarate + CO2 (R00268, EC 1.1.1.42). Catalysed by isocitrate dehydrogenase: BTJ40_10090. Alternatively: Isocitrate + NADP+ <=> 2-Oxoglutarate + CO2 + NADPH + H+ (R00267, EC 1.1.1.42). Catalysed by isocitrate dehydrogenase: BTJ40_10090.
Step 4: 2-Oxoglutarate + Enzyme N6-(lipoyl)lysine => [Dihydrolipoyllysine-residue succinyltransferase] S-succinyldihydrolipoyllysine. 2-Oxoglutarate + Thiamin diphosphate <=> 3-Carboxy-1-hydroxypropyl-ThPP + CO2 (R00621, EC 1.2.4.2). Catalysed by 2-oxoglutarate dehydrogenase E1 component: BTJ40_16720. Then: 3-Carboxy-1-hydroxypropyl-ThPP + Enzyme N6-(lipoyl)lysine <=> [Dihydrolipoyllysine-residue succinyltransferase] S-succinyldihydrolipoyllysine + Thiamin diphosphate (R03316, EC 1.2.4.2). Catalysed by 2-oxoglutarate dehydrogenase E1 component: BTJ40_16720. Alternatively: 2-Oxoglutarate + Enzyme N6-(lipoyl)lysine <=> [Dihydrolipoyllysine-residue succinyltransferase] S-succinyldihydrolipoyllysine + CO2 (R01700, EC 1.2.4.2). Catalysed by 2-oxoglutarate dehydrogenase E1 component: BTJ40_16720.
Step 5: [Dihydrolipoyllysine-residue succinyltransferase] S-succinyldihydrolipoyllysine => Succinyl-CoA + Enzyme N6-(dihydrolipoyl)lysine. Succinyl-CoA + Enzyme N6-(dihydrolipoyl)lysine <=> CoA + [Dihydrolipoyllysine-residue succinyltransferase] S-succinyldihydrolipoyllysine (R02570, EC 2.3.1.61). Catalysed by 2-oxoglutarate dehydrogenase E2 component (dihydrolipoamide succinyltransferase): BTJ40_16715.
Step 6: Enzyme N6-(dihydrolipoyl)lysine => Enzyme N6-(lipoyl)lysine. Enzyme N6-(dihydrolipoyl)lysine + NAD+ <=> Enzyme N6-(lipoyl)lysine + NADH + H+ (R07618, EC 1.8.1.4). Catalysed by dihydrolipoyl dehydrogenase: lpdA (BTJ40_16710).
Step 7: Succinyl-CoA <=> Succinate. ATP + Succinate + CoA <=> ADP + Orthophosphate + Succinyl-CoA (R00405, EC 6.2.1.5). Catalysed by succinyl-CoA synthetase alpha subunit: BTJ40_16700; succinyl-CoA synthetase beta subunit: BTJ40_16705.
Step 8: Succinate <=> Fumarate. Quinone + Succinate <=> Hydroquinone + Fumarate (R02164, EC 1.3.5.1). Catalysed by succinate dehydrogenase flavoprotein subunit: BTJ40_16730; succinate dehydrogenase iron-sulfur subunit: sdhB (BTJ40_16725); succinate dehydrogenase cytochrome b subunit: sdhC (BTJ40_16740); succinate dehydrogenase membrane anchor subunit: sdhD (BTJ40_16735).
Step 9: Fumarate <=> (S)-Malate. (S)-Malate <=> Fumarate + H2O (R01082, EC 4.2.1.2). Catalysed by fumarate hydratase, class I: BTJ40_05990; fumarate hydratase, class II: aspA (BTJ40_08250).
Step 10: (S)-Malate <=> Oxaloacetate. (S)-Malate + NAD+ <=> Oxaloacetate + NADH + H+ (R00342, EC 1.1.1.37). Catalysed by malate dehydrogenase: BTJ40_13305.

## Methylcitrate cycle (module M00982, complete in this genome)
Step 1: Oxaloacetate + Propanoyl-CoA <=> 2-Methylcitrate. 2-Methylcitrate + CoA <=> Propanoyl-CoA + Oxaloacetate + H2O (R00931, EC 2.3.3.5). Catalysed by 2-methylcitrate synthase: BTJ40_12490.
Step 2: 2-Methylcitrate => 2-Methyl-trans-aconitate. 2-Methylcitrate <=> 2-Methyl-trans-aconitate + H2O (R11263, EC 4.2.1.117). Catalysed by 2-methylcitrate dehydratase (2-methyl-trans-aconitate forming): acnD (BTJ40_12485).
Step 3: 2-Methyl-trans-aconitate <=> (Z)-But-2-ene-1,2,3-tricarboxylate (R11264, EC 5.3.3.-). Catalysed by 2-methylaconitate isomerase: prpF (BTJ40_12480).
  Alternative to steps 2-3: 2-Methylcitrate => (Z)-But-2-ene-1,2,3-tricarboxylate. 2-Methylcitrate <=> (Z)-But-2-ene-1,2,3-tricarboxylate + H2O (R04424, EC 4.2.1.79). Catalysed by 2-methylcitrate dehydratase: prpD (BTJ40_12365).
Step 4: (Z)-But-2-ene-1,2,3-tricarboxylate <=> (2S,3R)-3-Hydroxybutane-1,2,3-tricarboxylate. (2S,3R)-3-Hydroxybutane-1,2,3-tricarboxylate <=> (Z)-But-2-ene-1,2,3-tricarboxylate + H2O (R04425, EC 4.2.1.99). Catalysed by aconitate hydratase 2 / 2-methylisocitrate dehydratase: acnB; aconitate hydratase A / 2-methylisocitrate dehydratase: BTJ40_05255.
Step 5: (2S,3R)-3-Hydroxybutane-1,2,3-tricarboxylate <=> Succinate. (2S,3R)-3-Hydroxybutane-1,2,3-tricarboxylate <=> Pyruvate + Succinate (R00409, EC 4.1.3.30). Catalysed by isocitrate/methylisocitrate lyase: BTJ40_13180; methylisocitrate lyase: BTJ40_12495.
Step 6: Succinate <=> Fumarate. Reaction R02164 (BTJ40_16730, sdhB, sdhC, sdhD), as in step 8 of module M00009.
Step 7: Fumarate <=> (S)-Malate. Reaction R01082 (BTJ40_05990, aspA), as in step 9 of module M00009.
Step 8: (S)-Malate <=> Oxaloacetate. Reaction R00342 (BTJ40_13305), as in step 10 of module M00009.

## Glyoxylate cycle (module M00012, complete in this genome)
Step 1: Acetyl-CoA + Oxaloacetate <=> Citrate. Reaction R00351 (gltA, BTJ40_12490), as in step 1 of module M00009.
Step 2: Citrate => cis-Aconitate. Reaction R01325 (acnB, BTJ40_05255), as in step 2 of module M00009.
Step 3: cis-Aconitate => Isocitrate. Reaction R01900 (acnB, BTJ40_05255), as in step 2 of module M00009.
Step 4: Isocitrate => Glyoxylate. Isocitrate <=> Succinate + Glyoxylate (R00479, EC 4.1.3.1). Catalysed by isocitrate/methylisocitrate lyase: BTJ40_13180.
Step 5: Acetyl-CoA + Glyoxylate <=> (S)-Malate. (S)-Malate + CoA <=> Acetyl-CoA + H2O + Glyoxylate (R00472, EC 2.3.3.9). Catalysed by malate synthase: BTJ40_13170.
Step 6: (S)-Malate <=> Oxaloacetate. Reaction R00342 (BTJ40_13305), as in step 10 of module M00009.

## Entner-Doudoroff pathway, glucose-6P => glyceraldehyde-3P + pyruvate (module M00008, complete in this genome)
Step 1: beta-D-Glucose 6-phosphate => D-Glucono-1,5-lactone 6-phosphate. Reaction R02736 (zwf), as in step 1 of module M00004.
Step 2: D-Glucono-1,5-lactone 6-phosphate => 6-Phospho-D-gluconate. Reaction R02035 (pgl), as in step 2 of module M00004.
Step 3: 6-Phospho-D-gluconate => 2-Dehydro-3-deoxy-6-phospho-D-gluconate. 6-Phospho-D-gluconate <=> 2-Dehydro-3-deoxy-6-phospho-D-gluconate + H2O (R02036, EC 4.2.1.12). Catalysed by phosphogluconate dehydratase: BTJ40_17410.
Step 4: 2-Dehydro-3-deoxy-6-phospho-D-gluconate <=> D-Glyceraldehyde 3-phosphate + Pyruvate (R05605, EC 4.1.2.14). Catalysed by 2-dehydro-3-deoxyphosphogluconate aldolase / (4S)-4-hydroxy-2-oxoglutarate aldolase: BTJ40_17395.

## Glycine cleavage system (module M00621, complete in this genome)
Step 1: Glycine + Lipoylprotein <=> [Protein]-S8-aminomethyldihydrolipoyllysine + CO2 (R03425, EC 1.4.4.2). Catalysed by glycine cleavage system P protein (glycine dehydrogenase): gcvP (BTJ40_04435).
Step 2: [Protein]-S8-aminomethyldihydrolipoyllysine + Tetrahydrofolate <=> Dihydrolipoylprotein + 5,10-Methylenetetrahydrofolate + Ammonia (R04125, EC 2.1.2.10). Catalysed by glycine cleavage system T protein (aminomethyltransferase): gcvT (BTJ40_20225).
Step 3: Dihydrolipoylprotein => Lipoylprotein. Dihydrolipoylprotein + NAD+ <=> Lipoylprotein + NADH + H+ (R03815, EC 1.8.1.4). Catalysed by dihydrolipoyl dehydrogenase: lpdA.
Step 4: From the substrate of step 2: Glycine + Tetrahydrofolate => Ammonia + 5,10-Methylenetetrahydrofolate. Glycine + Tetrahydrofolate + NAD+ <=> 5,10-Methylenetetrahydrofolate + Ammonia + CO2 + NADH + H+ (R01221, EC 1.4.1.27). Catalysed by glycine cleavage system P protein (glycine dehydrogenase): gcvP; dihydrolipoyl dehydrogenase: lpdA; glycine cleavage system T protein (aminomethyltransferase): gcvT; glycine cleavage system H protein: gcvH (BTJ40_20220).

## Serine biosynthesis, glycerate-3P => serine (module M00020, complete in this genome)
Step 1: 3-Phospho-D-glycerate => 3-Phosphonooxypyruvate. 3-Phospho-D-glycerate + NAD+ <=> 3-Phosphonooxypyruvate + NADH + H+ (R01513, EC 1.1.1.95). Catalysed by D-3-phosphoglycerate dehydrogenase / 2-oxoglutarate reductase: BTJ40_20520.
Step 2: 3-Phosphonooxypyruvate => O-Phospho-L-serine. O-Phospho-L-serine + 2-Oxoglutarate <=> 3-Phosphonooxypyruvate + L-Glutamate (R04173, EC 2.6.1.52). Catalysed by phosphoserine aminotransferase: BTJ40_15010.
Step 3: O-Phospho-L-serine => L-Serine. O-Phospho-L-serine + H2O <=> L-Serine + Orthophosphate (R00582, EC 3.1.3.3). Catalysed by phosphoserine phosphatase: serB (BTJ40_01870).

## Cysteine biosynthesis, serine => cysteine (module M00021, complete in this genome)
Step 1: L-Serine => O-Acetyl-L-serine. L-Serine + Acetyl-CoA <=> O-Acetyl-L-serine + CoA (R00586, EC 2.3.1.30). Catalysed by serine O-acetyltransferase: BTJ40_01755, cysE (BTJ40_17835).
Step 2: O-Acetyl-L-serine + Hydrogen sulfide => L-Cysteine. O-Acetyl-L-serine + Hydrogen sulfide <=> L-Cysteine + Acetate (R00897, EC 2.5.1.47). Catalysed by cysteine synthase: cysK (BTJ40_20795).

## Phosphate acetyltransferase-acetate kinase pathway, acetyl-CoA => acetate (module M00579, complete in this genome)
Step 1: Acetyl-CoA <=> Acetyl phosphate. Acetyl-CoA + Orthophosphate <=> CoA + Acetyl phosphate (R00230, EC 2.3.1.8). Catalysed by phosphate acetyltransferase: BTJ40_13190.
Step 2: Acetyl phosphate <=> Acetate. ATP + Acetate <=> ADP + Acetyl phosphate (R00315, EC 2.7.2.1). Catalysed by acetate kinase: BTJ40_13185.

## Formaldehyde assimilation, serine pathway (module M00346, partly present)
Step 1: Glycine => L-Serine. 5,10-Methylenetetrahydrofolate + Glycine + H2O <=> Tetrahydrofolate + L-Serine (R00945, EC 2.1.2.1). Catalysed by glycine hydroxymethyltransferase: glyA (BTJ40_19145).
Step 2: L-Serine => Hydroxypyruvate. Reaction R00588. No gene is listed for this step.
Step 3: Hydroxypyruvate => D-Glycerate. D-Glycerate + NAD+ <=> Hydroxypyruvate + NADH + H+ (R01388, EC 1.1.1.29). Catalysed by glycerate dehydrogenase: BTJ40_03495.
Step 4: D-Glycerate => 2-Phospho-D-glycerate. Reaction R08572. No gene is listed for this step.
Step 5: 2-Phospho-D-glycerate <=> Phosphoenolpyruvate. Reaction R00658 (BTJ40_06420), as in step 9 of module M00001.
Step 6: Phosphoenolpyruvate => Oxaloacetate. Orthophosphate + Oxaloacetate <=> H2O + Phosphoenolpyruvate + CO2 (R00345, EC 4.1.1.31). Catalysed by phosphoenolpyruvate carboxylase: BTJ40_01990.
Step 7: Oxaloacetate <=> (S)-Malate. Reaction R00342 (BTJ40_13305), as in step 10 of module M00009.
Step 8: (S)-Malate => L-Malyl-CoA. Reaction R01256. No gene is listed for this step.
Step 9: L-Malyl-CoA <=> Glyoxylate. Reaction R00473. No gene is listed for this step.
Step 10: Glyoxylate => Glycine. Reaction R00588. No gene is listed for this step.

## Further reactions
  Acetyl-CoA => Malonyl-CoA. ATP + Acetyl-CoA + HCO3- <=> ADP + Orthophosphate + Malonyl-CoA (R00742, EC 6.4.1.2). Catalysed by acetyl-CoA carboxylase, biotin carboxylase subunit: accC (BTJ40_02405); acetyl-CoA carboxylase carboxyl transferase subunit alpha: BTJ40_06355; acetyl-CoA carboxylase carboxyl transferase subunit beta: BTJ40_07155; acetyl-CoA carboxylase biotin carboxyl carrier protein: BTJ40_02410.
  3-Hydroxypropionyl-CoA => Propenoyl-CoA. 3-Hydroxypropionyl-CoA <=> Propenoyl-CoA + H2O (R03045, EC 4.2.1.17). Catalysed by 3-hydroxyacyl-CoA dehydrogenase / enoyl-CoA hydratase / 3-hydroxybutyryl-CoA epimerase: BTJ40_20320; 3-hydroxyacyl-CoA dehydrogenase / enoyl-CoA hydratase / 3-hydroxybutyryl-CoA epimerase / enoyl-CoA isomerase: BTJ40_08420.
  Crotonoyl-CoA <=> (S)-3-Hydroxybutanoyl-CoA. (S)-3-Hydroxybutanoyl-CoA <=> Crotonoyl-CoA + H2O (R03026, EC 4.2.1.17). Catalysed by 3-hydroxyacyl-CoA dehydrogenase / enoyl-CoA hydratase / 3-hydroxybutyryl-CoA epimerase: BTJ40_20320; 3-hydroxyacyl-CoA dehydrogenase / enoyl-CoA hydratase / 3-hydroxybutyryl-CoA epimerase / enoyl-CoA isomerase: BTJ40_08420.
  (S)-3-Hydroxybutanoyl-CoA <=> Acetoacetyl-CoA. (S)-3-Hydroxybutanoyl-CoA + NAD+ <=> Acetoacetyl-CoA + NADH + H+ (R01975, EC 1.1.1.35). Catalysed by 3-hydroxyacyl-CoA dehydrogenase / enoyl-CoA hydratase / 3-hydroxybutyryl-CoA epimerase: BTJ40_20320; 3-hydroxyacyl-CoA dehydrogenase / enoyl-CoA hydratase / 3-hydroxybutyryl-CoA epimerase / enoyl-CoA isomerase: BTJ40_08420; 3-hydroxyacyl-CoA dehydrogenase: BTJ40_09995.
  Acetoacetyl-CoA <=> Acetyl-CoA. 2 Acetyl-CoA <=> CoA + Acetoacetyl-CoA (R00238, EC 2.3.1.9). Catalysed by acetyl-CoA C-acetyltransferase: BTJ40_10630, BTJ40_16985, BTJ40_20315.
  Pyruvate => Phosphoenolpyruvate. ATP + Pyruvate + H2O <=> AMP + Phosphoenolpyruvate + Orthophosphate (R00199, EC 2.7.9.2). Catalysed by pyruvate, water dikinase: BTJ40_13220.
  D-Erythrose 4-phosphate + Glycerone phosphate => Sedoheptulose 1,7-bisphosphate. Sedoheptulose 1,7-bisphosphate <=> Glycerone phosphate + D-Erythrose 4-phosphate (R01829, EC 4.1.2.13). Catalysed by fructose-bisphosphate aldolase, class I: BTJ40_16310; fructose-bisphosphate aldolase, class II: BTJ40_20545; fructose-bisphosphate aldolase, class I: BTJ40_01810.
  Hydrogen peroxide => Oxygen. 2 Hydrogen peroxide <=> Oxygen + 2 H2O (R00009, EC 1.11.1.6). Catalysed by catalase: BTJ40_00135, BTJ40_01740.
  D-Glycerate => 3-Phospho-D-glycerate. ATP + D-Glycerate <=> ADP + 3-Phospho-D-glycerate (R01514, EC 2.7.1.31). Catalysed by D-glycerate 3-kinase: BTJ40_03275.
  (S)-Malate <=> Pyruvate. (S)-Malate + NAD+ <=> Pyruvate + CO2 + NADH + H+ (R00214, EC 1.1.1.38). Catalysed by malate dehydrogenase (oxaloacetate-decarboxylating): BTJ40_13810.
  Acetate => Acetyl-CoA. ATP + Acetate + CoA <=> AMP + Diphosphate + Acetyl-CoA (R00235, EC 6.2.1.1). Catalysed by acetyl-CoA synthetase: acs (BTJ40_01720).
  10-Formyltetrahydrofolate => 5,10-Methenyltetrahydrofolate. 5,10-Methenyltetrahydrofolate + H2O <=> 10-Formyltetrahydrofolate + H+ (R01655, EC 3.5.4.9). Catalysed by methylenetetrahydrofolate dehydrogenase (NADP+) / methenyltetrahydrofolate cyclohydrolase: BTJ40_14230.
  5,10-Methenyltetrahydrofolate => 5,10-Methylenetetrahydrofolate. 5,10-Methylenetetrahydrofolate + NADP+ <=> 5,10-Methenyltetrahydrofolate + NADPH (R01220, EC 1.5.1.5). Catalysed by methylenetetrahydrofolate dehydrogenase (NADP+) / methenyltetrahydrofolate cyclohydrolase: BTJ40_14230.
  5,10-Methylenetetrahydrofolate => 5-Methyltetrahydrofolate. 5-Methyltetrahydrofolate + NAD+ <=> 5,10-Methylenetetrahydrofolate + NADH + H+ (R07168, EC 1.5.1.54). Catalysed by methylenetetrahydrofolate reductase (NADH): metF (BTJ40_21335).
  3-Oxopropanoate => Acetyl-CoA. 3-Oxopropanoate + CoA + NAD+ <=> Acetyl-CoA + CO2 + NADH + H+ (R00705, EC 1.2.1.18, 1.2.1.27). Catalysed by malonate-semialdehyde dehydrogenase (acetylating) / methylmalonate-semialdehyde dehydrogenase: mmsA (BTJ40_07715), mmsA (BTJ40_19855).
  3-Oxopropanoate => Acetyl-CoA. 3-Oxopropanoate + CoA + NADP+ <=> Acetyl-CoA + CO2 + NADPH + H+ (R00706, EC 1.2.1.18). Catalysed by malonate-semialdehyde dehydrogenase (acetylating) / methylmalonate-semialdehyde dehydrogenase: mmsA.
  Oxaloacetate => Phosphoenolpyruvate. ATP + Oxaloacetate <=> ADP + Phosphoenolpyruvate + CO2 (R00341, EC 4.1.1.49). Catalysed by phosphoenolpyruvate carboxykinase (ATP): BTJ40_20830.
  (S)-Malate <=> Pyruvate + CO2. (S)-Malate + NADP+ <=> Pyruvate + CO2 + NADPH + H+ (R00216, EC 1.1.1.40). Catalysed by malate dehydrogenase (oxaloacetate-decarboxylating)(NADP+): BTJ40_21470, BTJ40_21585.
  D-Ribose 5-phosphate <=> 5-Phospho-alpha-D-ribose 1-diphosphate. ATP + D-Ribose 5-phosphate <=> AMP + 5-Phospho-alpha-D-ribose 1-diphosphate (R01049, EC 2.7.6.1). Catalysed by ribose-phosphate pyrophosphokinase: BTJ40_00310, BTJ40_17285.
  Pyruvate => Acetyl-CoA. Pyruvate + CoA + NAD+ <=> Acetyl-CoA + CO2 + NADH + H+ (R00209, EC 1.2.1.104). Catalysed by pyruvate dehydrogenase E1 component: aceE (BTJ40_03800); dihydrolipoyl dehydrogenase: lpdA; pyruvate dehydrogenase E2 component (dihydrolipoyllysine-residue acetyltransferase): aceF (BTJ40_03805).
  Crotonoyl-CoA => Butanoyl-CoA. Butanoyl-CoA + NAD+ <=> Crotonoyl-CoA + NADH + H+ (R01171, EC 1.3.1.44). Catalysed by enoyl-[acyl-carrier protein] reductase / trans-2-enoyl-CoA reductase (NAD+): BTJ40_03925.
  2-Oxoglutarate => Succinyl-CoA. 2-Oxoglutarate + CoA + NAD+ <=> Succinyl-CoA + CO2 + NADH + H+ (R08549, EC 1.2.1.105). Catalysed by 2-oxoglutarate dehydrogenase E1 component: BTJ40_16720; dihydrolipoyl dehydrogenase: lpdA; 2-oxoglutarate dehydrogenase E2 component (dihydrolipoamide succinyltransferase): BTJ40_16715.
  alpha-D-Glucose 6-phosphate <=> beta-D-Fructose 6-phosphate (R02740, EC 5.3.1.9). Catalysed by glucose-6-phosphate isomerase: BTJ40_04500.
  L-Serine => Ammonia + Pyruvate. L-Serine <=> Pyruvate + Ammonia (R00220, EC 4.3.1.17, 4.3.1.19). Catalysed by L-serine dehydratase: BTJ40_13110; threonine dehydratase: BTJ40_05505, ilvA (BTJ40_20280).
  Formaldehyde => Formate. S-Formylglutathione + H2O <=> Formate + Glutathione (R00527, EC 3.1.2.12). Catalysed by S-formylglutathione hydrolase: fghA (BTJ40_18845).
  Formaldehyde => Formate. S-(Hydroxymethyl)glutathione + NAD+ <=> S-Formylglutathione + NADH + H+ (R06983, EC 1.1.1.284). Catalysed by S-(hydroxymethyl)glutathione dehydrogenase / alcohol dehydrogenase: BTJ40_18850.
  D-Glucono-1,5-lactone => D-Gluconic acid. D-Glucono-1,5-lactone + H2O <=> D-Gluconic acid (R01519, EC 3.1.1.17). Catalysed by gluconolactonase: BTJ40_09340, BTJ40_10885.

## Modules complete in this genome
  Serine biosynthesis, glycerate-3P => serine (M00020)
  Cysteine biosynthesis, serine => cysteine (M00021)
  Citrate cycle, first carbon oxidation, oxaloacetate => 2-oxoglutarate (M00010)
  Citrate cycle, second carbon oxidation, 2-oxoglutarate => oxaloacetate (M00011)
  Glyoxylate cycle (M00012)
  Glycolysis, core module involving three-carbon compounds (M00002)
  Pentose phosphate pathway (Pentose phosphate cycle) (M00004)
  PRPP biosynthesis, ribose-5P => PRPP (M00005)
  Pentose phosphate pathway, oxidative phase, glucose-6P => ribulose-5P (M00006)
  Glycolysis (Embden-Meyerhof pathway), glucose => pyruvate (M00001)
  Pentose phosphate pathway, non-oxidative phase, fructose-6P => ribose-5P (M00007)
  Entner-Doudoroff pathway, glucose-6P => glyceraldehyde-3P + pyruvate (M00008)
  Citrate cycle (TCA cycle, Krebs cycle) (M00009)
  Glycine cleavage system (M00621)
  Phosphate acetyltransferase-acetate kinase pathway, acetyl-CoA => acetate (M00579)
  CAM (Crassulacean acid metabolism), dark (M00168)
  Pyruvate oxidation, pyruvate => acetyl-CoA (M00307)
  Methylcitrate cycle (M00982)
